1033740.3 (emmamglass/ProbioticsAndWomensHealth): Valine, leucine and isoleucine biosynthesis
Organism: Kurthia senegalensis
16 reactions and 10 genes.
The model file names no subsystems; reactions are grouped by the subsystem or pathway that their identifiers have in BiGG, VMH, KEGG or MetaCyc, so a group may be only a fragment of its pathway.
Identifiers like kur:ASO14_1587 are KEGG genes, often of other species, which seem to stand in for this genome's matching genes.

1. (R)-2,3-Dihydroxy-3-methylbutanoate:NADP+ oxidoreductase, EC 1.1.1.86
   NADP + 2,3-Dihydroxy-isovalerate <-> NADPH + H+ + 2-Oxo-3-hydroxyisovalerate  (cytosol)
   Genes: kur:ASO14_1587

2. (S)-2-Acetolactate methylmutase, EC 1.1.1.86, 5.4.99.3
   (2S)-2-hydroxy-2-methyl-3-oxobutanoate <-> 2-Oxo-3-hydroxyisovalerate  (cytosol)
   Genes: kur:ASO14_1587

3. (R)-2,3-Dihydroxy-3-methylpentanoate:NADP+ oxidoreductase, EC 1.1.1.86
   2,3-Dihydroxy-3-methylvalerate + NADP <-> NADPH + H+ + (R)-3-Hydroxy-3-methyl-2-oxopentanoate  (cytosol)
   Genes: kur:ASO14_1587

4. (S)-2-Aceto-2-hydroxybutanoate:NADP+ oxidoreductase (isomerizing), EC 1.1.1.86, 5.4.99.3
   2-Aceto-2-hydroxybutanoate <-> (R)-3-Hydroxy-3-methyl-2-oxopentanoate  (cytosol)
   Genes: kur:ASO14_1587

5. Dihydroxy-Acid Dehydratase, EC 4.2.1.9
   2,3-Dihydroxy-3-methylvalerate -> 3MOP + H2O  (cytosol)
   Genes: kur:ASO14_1590

6. (2R,3S)-3-isopropylmalate:NAD+ oxidoreductase, EC 1.1.1.85
   3-Isopropylmalate + NAD <-> 2-isopropyl-3-oxosuccinate + NADH + H+  (cytosol)
   Genes: kzo:NCTC404_02120

7. Isopropylmalate Isomerase, EC 4.2.1.33
   3-Isopropylmalate <-> 2-Isopropylmaleate + H2O  (cytosol)
   Genes: kur:ASO14_1584 or kur:ASO14_1585

8. Isopropylmalate Isomerase, EC 4.2.1.33
   2-Isopropylmalate <-> H2O + 2-Isopropylmaleate  (cytosol)
   Genes: kur:ASO14_1584 or kur:ASO14_1585

9. (R)-2-Methylmalate Hydro-Lyase, EC 4.2.1.35
   D-Citramalate <-> H2O + Citraconate  (cytosol)
   Genes: kur:ASO14_1584 or kur:ASO14_1585

10. 2-methylmaleate hydratase
   Citraconate + H2O <-> D-erythro-3-Methylmalate  (cytosol)
   Genes: kur:ASO14_1584 or kur:ASO14_1585

11. (2R,3S)-3-methylmalate:NAD+ oxidoreductase, EC 1.1.1.85
   D-erythro-3-Methylmalate + NAD -> NADH + CO2 + 2-Oxobutyrate  (cytosol)
   Genes: kzo:NCTC404_02120

12. Acetolactate Synthase, EC 2.2.1.6
   Pyruvate + H+ + 2-Oxobutyrate <-> CO2 + 2-Aceto-2-hydroxybutanoate  (cytosol)
   Genes: kur:ASO14_1589 or kur:ASO14_1588

13. (S)-2-acetolactate pyruvate-lyase (carboxylating), EC 2.2.1.6, 4.1.3.18
   2 Pyruvate + H+ -> CO2 + (2S)-2-hydroxy-2-methyl-3-oxobutanoate  (cytosol)
   Genes: kur:ASO14_1589 or kur:ASO14_1588

14. (R)-2,3-Dihydroxy-3-methylbutanoate:NADP+ oxidoreductase (isomerizing), EC 1.1.1.86
   (2S)-2-hydroxy-2-methyl-3-oxobutanoate + NADPH + H+ <-> (2R)-2,3-dihydroxy-3-methylbutanoate + NADP  (cytosol)
   Genes: kur:ASO14_1587

15. (R)-2,3-Dihydroxy-3-methylbutanoate hydro-lyase, EC 4.2.1.9
   (2R)-2,3-dihydroxy-3-methylbutanoate -> 3-Methyl-2-oxobutanoate + H2O  (cytosol)
   Genes: kur:ASO14_1590

16. 2-Isopropylmalate Synthase, EC 2.3.3.13, 4.1.3.12
   H2O + Acetyl-CoA + 3-Methyl-2-oxobutanoate -> 2-Isopropylmalate + CoA + H+  (cytosol)
   Genes: lfu:HR49_09580 or sob:CSE16_10950 or kur:ASO14_1762